# Cardiolipin Biosynthesis CL(i-13:0/a-17:0/i-16:0/a-17:0) (SMP0056093, PW057011)

Organism: Homo sapiens
Category: Disease

## Reactions
1. NADH + Dihydroxyacetone phosphate + Hydrogen Ion => NAD + Glycerol 3-phosphate; catalysed by Glycerol-3-phosphate dehydrogenase [NAD(+)], cytoplasmic (GPD1)
2. Isotridecanoyl-CoA + Glycerol 3-phosphate => Coenzyme A + LPA(i-13:0/0:0); catalysed by Glycerol-3-phosphate acyltransferase 1, mitochondrial (GPAM)
3. Anteisoheptadecanoyl-CoA + LPA(i-13:0/0:0) => Coenzyme A + PA(i-13:0/a-17:0); catalysed by 1-acyl-sn-glycerol-3-phosphate acyltransferase epsilon (AGPAT5)
4. Cytidine triphosphate + PA(i-13:0/a-17:0) => CDP-DG(i-13:0/a-17:0) + Pyrophosphate; catalysed by Phosphatidate cytidylyltransferase 2 (CDS2); EC 2.7.7.41
5. CDP-DG(i-13:0/a-17:0) + Glycerol 3-phosphate => Cytidine monophosphate + PGP(i-13:0/a-17:0); catalysed by CDP-diacylglycerol--glycerol-3-phosphate 3-phosphatidyltransferase, mitochondrial (PGS1); EC 2.7.8.5
6. Water + PGP(i-13:0/a-17:0) => PG(i-13:0/a-17:0) + Phosphate; catalysed by Phosphatidylglycerophosphatase and protein-tyrosine phosphatase 1 (PTPMT1)
7. PG(i-13:0/a-17:0) + CDP-DG(i-16:0/a-17:0) => Cytidine monophosphate + CL(i-13:0/a-17:0/i-16:0/a-17:0); catalysed by Cardiolipin synthase (CRLS1)

## Linked pathways
Glycolysis via Dihydroxyacetone phosphate

## Proteins
Phosphatidate cytidylyltransferase 2 (CDS2, O95674); Cardiolipin synthase (CRLS1, Q9UJA2); CDP-diacylglycerol--glycerol-3-phosphate 3-phosphatidyltransferase, mitochondrial (PGS1, Q32NB8); Glycerol-3-phosphate acyltransferase 1, mitochondrial (GPAM, Q9HCL2); Glycerol-3-phosphate dehydrogenase [NAD(+)], cytoplasmic (GPD1, P21695); Phosphatidylglycerophosphatase and protein-tyrosine phosphatase 1 (PTPMT1, Q8WUK0); 1-acyl-sn-glycerol-3-phosphate acyltransferase epsilon (AGPAT5, Q9NUQ2)

## Metabolites
Anteisoheptadecanoyl-CoA; CDP-DG(i-13:0/a-17:0); CDP-DG(i-16:0/a-17:0); CL(i-13:0/a-17:0/i-16:0/a-17:0); Coenzyme A; Cytidine monophosphate; Cytidine triphosphate; Dihydroxyacetone phosphate; Glycerol 3-phosphate; Hydrogen Ion; Isotridecanoyl-CoA; LPA(i-13:0/0:0); NAD; NADH; PA(i-13:0/a-17:0); PG(i-13:0/a-17:0); PGP(i-13:0/a-17:0); Phosphate; Pyrophosphate; Water

## Description
Cardiolipin (CL) is an important component of the inner mitochondrial membrane where it constitutes about 20% of the total lipid composition. It is essential for the optimal function of numerous enzymes that are involved in mitochondrial energy metabolism. (Wikipedia) Cardiolipin biosynthesis occurs mainly in the mitochondria, but there also exists an alternative synthesis route for CDP-diacylglycerol that takes place in the endoplasmic reticulum. This second route may supplement this pathway. All membrane-localized enzymes are coloured dark green in the image. First, dihydroxyacetone phosphate (or glycerone phosphate) from glycolysis is used by the cytosolic enzyme glycerol-3-phosphate dehydrogenase [NAD(+)] to synthesize sn-glycerol 3-phosphate. Second, the mitochondrial outer membrane enzyme glycerol-3-phosphate acyltransferase esterifies an acyl-group to the sn-1 position of sn-glycerol 3-phosphate to form 1-acyl-sn-glycerol 3-phosphate (lysophosphatidic acid or LPA). Third, the enzyme 1-acyl-sn-glycerol-3-phosphate acyltransferase converts LPA into phosphatidic acid (PA or 1,2-diacyl-sn-glycerol 3-phosphate) by esterifying an acyl-group to the sn-2 position of the glycerol backbone. PA is then transferred to the inner mitochondrial membrane to continue cardiolipin synthesis. Fourth, magnesium-dependent phosphatidate cytidylyltransferase catalyzes the conversion of PA into CDP-diacylglycerol. Fifth, CDP-diacylglycerol--glycerol-3-phosphate 3-phosphatidyltransferase synthesizes phosphatidylglycerophosphate (PGP). Sixth, phosphatidylglycerophosphatase and protein-tyrosine phosphatase dephosphorylates PGP to form phosphatidylglycerol (PG). Last, cardiolipin synthase catalyzes the synthesis of cardiolipin by transferring a phosphatidyl group from a second CDP-diacylglycerol to PG. It requires a divalent metal cation cofactor. Newly synthesized cardiolipins undergo remodeling, a process carried out by the enzyme tafazzin. A mutated tafazzin gene disrupts this post-synthetic remodeling and causes Barth syndrome (BTHS), an X-linked human disease (PMID: 16973164). BTHS patients seem to lack acyl specificity and consequently, many potential cardiolipin species can exist (PMID: 16226238).

## References
PMID 16678169, PMID 21173190, PMID 22409430, PMID 18238778, PMID 16460752, PMID 24549054, PMID 7772607, PMID 14702039, PMID 17974005